Pathway: 2-Oxocarboxylic acid metabolism - Thalassospira lucentensis
KEGG pathway tlu01210
Organism: Thalassospira lucentensis (Prokaryotes > Bacteria > Alphaproteobacteria > Thalassospira)
Genes are placed on KEGG's reference pathway by orthology. The organism may not use every step.
Class: Pathway map

Valine/isoleucine biosynthesis, pyruvate => valine / 2-oxobutanoate => isoleucine (module M00019, complete in this genome)
(1) Pyruvate => (S)-2-Acetolactate. (S)-2-Acetolactate + CO2 <=> 2 Pyruvate (R00226, EC 2.2.1.6). Catalysed by acetolactate synthase I/II/III large subunit: R1T41_02660, R1T41_07145, R1T41_20085; acetolactate synthase I/III small subunit: ilvN (R1T41_02665).
(2) (S)-2-Acetolactate <=> 3-Hydroxy-3-methyl-2-oxobutanoic acid (R05071, EC 1.1.1.86). Catalysed by ketol-acid reductoisomerase: ilvC (R1T41_02670).
(3) 3-Hydroxy-3-methyl-2-oxobutanoic acid => (R)-2,3-Dihydroxy-3-methylbutanoate. (R)-2,3-Dihydroxy-3-methylbutanoate + NADP+ <=> 3-Hydroxy-3-methyl-2-oxobutanoic acid + NADPH + H+ (R04440, EC 1.1.1.86). Catalysed by ketol-acid reductoisomerase: ilvC.
* Alternative to steps 2-3: (S)-2-Acetolactate => (R)-2,3-Dihydroxy-3-methylbutanoate. (R)-2,3-Dihydroxy-3-methylbutanoate + NADP+ <=> (S)-2-Acetolactate + NADPH + H+ (R04439, EC 1.1.1.86). Catalysed by ketol-acid reductoisomerase: ilvC.
(4) (R)-2,3-Dihydroxy-3-methylbutanoate => 3-Methyl-2-oxobutanoic acid. (R)-2,3-Dihydroxy-3-methylbutanoate <=> 3-Methyl-2-oxobutanoic acid + H2O (R04441, EC 4.2.1.9). Catalysed by dihydroxy-acid dehydratase: R1T41_01265, ilvD (R1T41_15780).
(5) 3-Methyl-2-oxobutanoic acid <=> L-Valine. L-Valine + 2-Oxoglutarate <=> 3-Methyl-2-oxobutanoic acid + L-Glutamate (R01214, EC 2.6.1.42). Catalysed by branched-chain amino acid aminotransferase: R1T41_04130, R1T41_13220.
(6) New starting compound: 2-Oxobutanoate => (S)-2-Aceto-2-hydroxybutanoate. Pyruvate + 2-Oxobutanoate <=> (S)-2-Aceto-2-hydroxybutanoate + CO2 (R08648, EC 2.2.1.6). Catalysed by acetolactate synthase I/II/III large subunit: R1T41_02660, R1T41_07145, R1T41_20085; acetolactate synthase I/III small subunit: ilvN.
(7) (S)-2-Aceto-2-hydroxybutanoate <=> (R)-3-Hydroxy-3-methyl-2-oxopentanoate (R05069, EC 1.1.1.86). Catalysed by ketol-acid reductoisomerase: ilvC.
(8) (R)-3-Hydroxy-3-methyl-2-oxopentanoate => (R)-2,3-Dihydroxy-3-methylpentanoate. (R)-2,3-Dihydroxy-3-methylpentanoate + NADP+ <=> (R)-3-Hydroxy-3-methyl-2-oxopentanoate + NADPH + H+ (R05068, EC 1.1.1.86). Catalysed by ketol-acid reductoisomerase: ilvC.
(9) (R)-2,3-Dihydroxy-3-methylpentanoate => (S)-3-Methyl-2-oxopentanoic acid. (R)-2,3-Dihydroxy-3-methylpentanoate <=> (S)-3-Methyl-2-oxopentanoic acid + H2O (R05070, EC 4.2.1.9). Catalysed by dihydroxy-acid dehydratase: R1T41_01265, ilvD.
(10) (S)-3-Methyl-2-oxopentanoic acid <=> L-Isoleucine. L-Isoleucine + 2-Oxoglutarate <=> (S)-3-Methyl-2-oxopentanoic acid + L-Glutamate (R02199, EC 2.6.1.42). Catalysed by branched-chain amino acid aminotransferase: R1T41_04130, R1T41_13220.

Citrate cycle, first carbon oxidation, oxaloacetate => 2-oxoglutarate (module M00010, complete in this genome)
(1) Oxaloacetate + Acetyl-CoA => Citrate. Citrate + CoA <=> Acetyl-CoA + H2O + Oxaloacetate (R00351, EC 2.3.3.1). Catalysed by citrate synthase: R1T41_16680, R1T41_18965.
(2) Citrate => Isocitrate. Citrate <=> cis-Aconitate + H2O (R01325, EC 4.2.1.3). Catalysed by aconitate hydratase A / 2-methylisocitrate dehydratase: acnA (R1T41_04850). Then: Isocitrate <=> cis-Aconitate + H2O (R01900, EC 4.2.1.3). Catalysed by aconitate hydratase A / 2-methylisocitrate dehydratase: acnA. Alternatively: Citrate <=> Isocitrate (R01324, EC 4.2.1.3). Catalysed by aconitate hydratase A / 2-methylisocitrate dehydratase: acnA.
(3) Isocitrate => 2-Oxoglutarate. Isocitrate + NADP+ <=> Oxalosuccinate + NADPH + H+ (R01899, EC 1.1.1.42). Catalysed by isocitrate dehydrogenase: R1T41_12710. Then: Oxalosuccinate <=> 2-Oxoglutarate + CO2 (R00268, EC 1.1.1.42). Catalysed by isocitrate dehydrogenase: R1T41_12710. Alternatively: Isocitrate + NADP+ <=> 2-Oxoglutarate + CO2 + NADPH + H+ (R00267, EC 1.1.1.42). Catalysed by isocitrate dehydrogenase: R1T41_12710.

Ornithine biosynthesis, glutamate => ornithine (module M00028, complete in this genome)
(1) L-Glutamate => N-Acetyl-L-glutamate. Acetyl-CoA + L-Glutamate <=> CoA + N-Acetyl-L-glutamate (R00259, EC 2.3.1.1). Catalysed by glutamate N-acetyltransferase / amino-acid N-acetyltransferase: argJ (R1T41_05595).
(2) N-Acetyl-L-glutamate => N-Acetyl-L-glutamate 5-phosphate. ATP + N-Acetyl-L-glutamate <=> ADP + N-Acetyl-L-glutamate 5-phosphate (R02649, EC 2.7.2.8). Catalysed by acetylglutamate kinase: argB (R1T41_11520).
(3) N-Acetyl-L-glutamate 5-phosphate => N-Acetyl-L-glutamate 5-semialdehyde. N-Acetyl-L-glutamate 5-semialdehyde + Orthophosphate + NADP+ <=> N-Acetyl-L-glutamate 5-phosphate + NADPH + H+ (R03443, EC 1.2.1.38). Catalysed by N-acetyl-gamma-glutamyl-phosphate reductase: argC (R1T41_16450).
(4) N-Acetyl-L-glutamate 5-semialdehyde => N-Acetylornithine. N-Acetylornithine + 2-Oxoglutarate <=> N-Acetyl-L-glutamate 5-semialdehyde + L-Glutamate (R02283, EC 2.6.1.11). Catalysed by acetylornithine/N-succinyldiaminopimelate aminotransferase: R1T41_08735.
(5) N-Acetylornithine => L-Ornithine. N-Acetylornithine + H2O <=> Acetate + L-Ornithine (R00669, EC 3.5.1.16). Catalysed by acetylornithine deacetylase: argE (R1T41_08655), argE (R1T41_13655), R1T41_19755. Alternatively: N-Acetylornithine + L-Glutamate <=> L-Ornithine + N-Acetyl-L-glutamate (R02282, EC 2.3.1.35). Catalysed by glutamate N-acetyltransferase / amino-acid N-acetyltransferase: argJ.

Leucine biosynthesis, 2-oxoisovalerate => 2-oxoisocaproate (module M00432, complete in this genome)
(1) 3-Methyl-2-oxobutanoic acid + Acetyl-CoA => alpha-Isopropylmalate. alpha-Isopropylmalate + CoA <=> Acetyl-CoA + 3-Methyl-2-oxobutanoic acid + H2O (R01213, EC 2.3.3.13). Catalysed by 2-isopropylmalate synthase: cimA (R1T41_12090), R1T41_14015.
(2) alpha-Isopropylmalate => (2R,3S)-3-Isopropylmalate. alpha-Isopropylmalate <=> 2-Isopropylmaleate + H2O (R03968, EC 4.2.1.33). Catalysed by 3-isopropylmalate/(R)-2-methylmalate dehydratase large subunit: leuC (R1T41_10075); 3-isopropylmalate/(R)-2-methylmalate dehydratase small subunit: leuD (R1T41_10065). Then: (2R,3S)-3-Isopropylmalate <=> 2-Isopropylmaleate + H2O (R04001, EC 4.2.1.33). Catalysed by 3-isopropylmalate/(R)-2-methylmalate dehydratase large subunit: leuC; 3-isopropylmalate/(R)-2-methylmalate dehydratase small subunit: leuD.
(3) (2R,3S)-3-Isopropylmalate => 4-Methyl-2-oxopentanoate. (2R,3S)-3-Isopropylmalate + NAD+ <=> (2S)-2-Isopropyl-3-oxosuccinate + NADH + H+ (R04426, EC 1.1.1.85). Catalysed by 3-isopropylmalate dehydrogenase: R1T41_01845, leuB (R1T41_10060). Then: 4-Methyl-2-oxopentanoate + CO2 <=> (2S)-2-Isopropyl-3-oxosuccinate (R01652). Non-enzymatic.

Ectoine biosynthesis, aspartate => ectoine (module M00033, complete in this genome)
(1) L-Aspartate => 4-Phospho-L-aspartate. ATP + L-Aspartate <=> ADP + 4-Phospho-L-aspartate (R00480, EC 2.7.2.4). Catalysed by aspartate kinase: R1T41_02325, R1T41_18390.
(2) 4-Phospho-L-aspartate => L-Aspartate 4-semialdehyde. L-Aspartate 4-semialdehyde + Orthophosphate + NADP+ <=> 4-Phospho-L-aspartate + NADPH + H+ (R02291, EC 1.2.1.11). Catalysed by aspartate-semialdehyde dehydrogenase: R1T41_09235, R1T41_10035.
(3) L-Aspartate 4-semialdehyde => L-2,4-Diaminobutanoate. L-Glutamate + L-Aspartate 4-semialdehyde <=> 2-Oxoglutarate + L-2,4-Diaminobutanoate (R06977, EC 2.6.1.76). Catalysed by diaminobutyrate-2-oxoglutarate transaminase: R1T41_01900, ectB (R1T41_18380).
(4) L-2,4-Diaminobutanoate => N(gamma)-Acetyldiaminobutyrate. L-2,4-Diaminobutanoate + Acetyl-CoA <=> N(gamma)-Acetyldiaminobutyrate + CoA (R06978, EC 2.3.1.178). Catalysed by L-2,4-diaminobutyric acid acetyltransferase: ectA (R1T41_18375).
(5) N(gamma)-Acetyldiaminobutyrate => Ectoine. N(gamma)-Acetyldiaminobutyrate <=> H2O + Ectoine (R06979, EC 4.2.1.108). Catalysed by L-ectoine synthase: R1T41_18385.

Isoleucine biosynthesis, pyruvate => 2-oxobutanoate (module M00535, partly present)
(1) Pyruvate => (R)-2-Methylmalate. Reaction R07399. No gene is listed for this step.
(2) (R)-2-Methylmalate => 2-Methylmaleate. (R)-2-Methylmalate <=> 2-Methylmaleate + H2O (R03896, EC 4.2.1.35). Catalysed by 3-isopropylmalate/(R)-2-methylmalate dehydratase large subunit: leuC; 3-isopropylmalate/(R)-2-methylmalate dehydratase small subunit: leuD.
(3) 2-Methylmaleate => D-erythro-3-Methylmalate. 2-Methylmaleate + H2O <=> D-erythro-3-Methylmalate (R03898, EC 4.2.1.35). Catalysed by 3-isopropylmalate/(R)-2-methylmalate dehydratase large subunit: leuC; 3-isopropylmalate/(R)-2-methylmalate dehydratase small subunit: leuD.
(4) D-erythro-3-Methylmalate => 2-Oxobutanoate. 2-Oxobutanoate + CO2 + NADH + H+ <=> D-erythro-3-Methylmalate + NAD+ (R00994, EC 1.1.1.85). Catalysed by 3-isopropylmalate dehydrogenase: R1T41_01845, leuB.

Further reactions
* Links 2-Oxoglutarate + L-Phenylalanine and L-Glutamate + Phenylpyruvate. L-Phenylalanine + 2-Oxoglutarate <=> Phenylpyruvate + L-Glutamate (R00694, EC 2.6.1.1). Catalysed by aspartate aminotransferase: R1T41_03950.
* Links 2-Oxoglutarate + L-Tyrosine and L-Glutamate + 3-(4-Hydroxyphenyl)pyruvate. L-Tyrosine + 2-Oxoglutarate <=> 3-(4-Hydroxyphenyl)pyruvate + L-Glutamate (R00734, EC 2.6.1.1). Catalysed by aspartate aminotransferase: R1T41_03950.
* 2-Oxoglutarate => Succinyl-CoA. 2-Oxoglutarate + CoA + NAD+ <=> Succinyl-CoA + CO2 + NADH + H+ (R08549, EC 1.2.1.105). Catalysed by 2-oxoglutarate dehydrogenase E1 component: R1T41_09690; dihydrolipoyl dehydrogenase: lpdA (R1T41_09680), lpdA (R1T41_18865); 2-oxoglutarate dehydrogenase E2 component (dihydrolipoamide succinyltransferase): odhB (R1T41_09685).
* 2-Oxoadipate => Glutaryl-CoA. 2-Oxoadipate + CoA + NAD+ <=> Glutaryl-CoA + CO2 + NADH + H+ (R01933, EC 1.2.1.-). Catalysed by dihydrolipoyl dehydrogenase: lpdA; 2-oxoglutarate dehydrogenase E2 component (dihydrolipoamide succinyltransferase): odhB.
* Pyruvate => Acetyl-CoA. Pyruvate + CoA + NAD+ <=> Acetyl-CoA + CO2 + NADH + H+ (R00209, EC 1.2.1.104). Catalysed by pyruvate dehydrogenase E1 component subunit alpha: pdhA (R1T41_18880); pyruvate dehydrogenase E1 component subunit beta: R1T41_18875; pyruvate dehydrogenase E1 component: R1T41_05715; dihydrolipoyl dehydrogenase: lpdA; pyruvate dehydrogenase E2 component (dihydrolipoyllysine-residue acetyltransferase): R1T41_18870.
* 3-Methyl-2-oxobutanoic acid => 2-Methylpropanoyl-CoA. 3-Methyl-2-oxobutanoic acid + CoA + NAD+ <=> 2-Methylpropanoyl-CoA + CO2 + NADH + H+ (R01210, EC 1.2.1.25). Catalysed by dihydrolipoyl dehydrogenase: lpdA.
* 2-Oxobutanoate <=> (S)-2-Aminobutanoate. (S)-2-Aminobutanoate + 2-Oxoglutarate <=> 2-Oxobutanoate + L-Glutamate (R10991, EC 2.6.1.42). Catalysed by branched-chain amino acid aminotransferase: R1T41_04130, R1T41_13220.
* (S)-3-Methyl-2-oxopentanoic acid => (S)-2-Methylbutanoyl-CoA. (S)-3-Methyl-2-oxopentanoic acid + CoA + NAD+ <=> (S)-2-Methylbutanoyl-CoA + CO2 + NADH + H+ (R03171, EC 1.2.1.25). Catalysed by dihydrolipoyl dehydrogenase: lpdA.
* Oxaloacetate <=> L-Aspartate. L-Aspartate + 2-Oxoglutarate <=> Oxaloacetate + L-Glutamate (R00355, EC 2.6.1.1). Catalysed by aspartate aminotransferase: R1T41_03950.
* alpha-Isopropylmalate => (2R,3S)-3-Isopropylmalate. (2R,3S)-3-Isopropylmalate <=> alpha-Isopropylmalate (R10170, EC 4.2.1.33). Catalysed by 3-isopropylmalate/(R)-2-methylmalate dehydratase large subunit: leuC; 3-isopropylmalate/(R)-2-methylmalate dehydratase small subunit: leuD.
* (2R,3S)-3-Isopropylmalate => 4-Methyl-2-oxopentanoate. (2R,3S)-3-Isopropylmalate + NAD+ <=> 4-Methyl-2-oxopentanoate + CO2 + NADH + H+ (R10052, EC 1.1.1.85). Catalysed by 3-isopropylmalate dehydrogenase: R1T41_01845, leuB.
* 4-Methyl-2-oxopentanoate <=> L-Leucine. L-Leucine + 2-Oxoglutarate <=> 4-Methyl-2-oxopentanoate + L-Glutamate (R01090, EC 2.6.1.42). Catalysed by branched-chain amino acid aminotransferase: R1T41_04130, R1T41_13220.
* 4-Methyl-2-oxopentanoate => 3-Methylbutanoyl-CoA. 4-Methyl-2-oxopentanoate + CoA + NAD+ <=> 3-Methylbutanoyl-CoA + CO2 + NADH + H+ (R01651, EC 1.2.1.25). Catalysed by dihydrolipoyl dehydrogenase: lpdA.
* 2-(2'-Methylthio)ethylmalic acid <=> 3-(2'-Methylthio)ethylmalic acid (R08620, EC 4.2.1.170). Catalysed by 3-isopropylmalate/(R)-2-methylmalate dehydratase large subunit: leuC.
* Links 2-Oxo-5-methylthiopentanoic acid and Homomethionine. 2-Oxo-5-methylthiopentanoic acid + L-Amino acid <=> Homomethionine + 2-Oxo acid (R08622, EC 2.6.1.-). Catalysed by branched-chain amino acid aminotransferase: R1T41_04130, R1T41_13220.
* 2-(3'-Methylthio)propylmalic acid <=> 3-(3'-Methylthio)propylmalic acid (R08624, EC 4.2.1.170). Catalysed by 3-isopropylmalate/(R)-2-methylmalate dehydratase large subunit: leuC.
* Links 2-Oxo-6-methylthiohexanoic acid and Dihomomethionine. 2-Oxo-6-methylthiohexanoic acid + L-Amino acid <=> Dihomomethionine + 2-Oxo acid (R08626, EC 2.6.1.-). Catalysed by branched-chain amino acid aminotransferase: R1T41_04130, R1T41_13220.
* 2-(4'-Methylthio)butylmalic acid <=> 3-(4'-Methylthio)butylmalic acid (R08628, EC 4.2.1.170). Catalysed by 3-isopropylmalate/(R)-2-methylmalate dehydratase large subunit: leuC.
* 2-(5'-Methylthio)pentylmalic acid <=> 3-(5'-Methylthio)pentylmalic acid (R08634, EC 4.2.1.170). Catalysed by 3-isopropylmalate/(R)-2-methylmalate dehydratase large subunit: leuC.
* 2-(6'-Methylthio)hexylmalic acid <=> 3-(6'-Methylthio)hexylmalic acid (R08641, EC 4.2.1.170). Catalysed by 3-isopropylmalate/(R)-2-methylmalate dehydratase large subunit: leuC.
* 2-(7'-Methylthio)heptylmalic acid <=> 3-(7'-Methylthio)heptylmalic acid (R08645, EC 4.2.1.170). Catalysed by 3-isopropylmalate/(R)-2-methylmalate dehydratase large subunit: leuC.

Modules complete in this genome
* Valine/isoleucine biosynthesis, pyruvate => valine / 2-oxobutanoate => isoleucine (M00019)
* Ornithine biosynthesis, glutamate => ornithine (M00028)
* Ectoine biosynthesis, aspartate => ectoine (M00033)
* Citrate cycle, first carbon oxidation, oxaloacetate => 2-oxoglutarate (M00010)
* Citrate cycle, second carbon oxidation, 2-oxoglutarate => oxaloacetate (M00011)
* Leucine biosynthesis, 2-oxoisovalerate => 2-oxoisocaproate (M00432)
* Pyruvate oxidation, pyruvate => acetyl-CoA (M00307)
